One subsystem of Model Exported from COBRA Toolbox (emilpaulitz/PCM), a genome-scale metabolic model of an organism or community that the file does not name: 4 reactions and 7 genes.

- Adenosine 5-triphosphate + Guanosine diphosphate => Adenosine 5-diphosphate + Guanosine triphosphate in the chloroplast. ATP:GDP phosphotransferase (EC 2.7.4.6), encoded by LOC122027203 or LOC122029622 or lcl_NC_056004.1_prot_XP_042442050.1_1748.
- Adenosine 5-triphosphate + GMP <=> Adenosine 5-diphosphate + Guanosine diphosphate + 2 H+, proton in the chloroplast. ATP:GMP phosphotransferase (EC 2.7.4.8), encoded by LOC121971681. Imported from aragem model, gpr from Uniprot
- H2O, water + Nicotinamide adenine dinucleotide + H+, proton + Inosine 5-Monophosphate <=> Nicotinamide adenine dinucleotide - reduced + Xanthosine 5'-phosphate in the chloroplast. IMP:NAD+ oxidoreductase (EC 1.1.1.205), no gene assigned. Evidence and GPR from Uniprot or BRENDA
- H2O, water + Adenosine 5-triphosphate + Glutamine + Xanthosine 5'-phosphate => Diphosphate, Pyrophosphate + Adenosine 5-monophosphate + Glutamate + 2 H+, proton + GMP in the chloroplast. xanthosine-5'-phosphate:L-glutamine amido-ligase (AMP-forming) (EC 6.3.5.2), encoded by lcl_NC_056004.1_prot_XP_042441537.1_1507 or lcl_NC_056004.1_prot_XP_042441539.1_1508 or lcl_NC_056005.1_prot_XP_042444188.1_1437. Evidence and GPR from Uniprot or BRENDA

Subsystem: MetaCyc:guanosine ribonucleotides de novo biosynthesis